Cardiolipin Biosynthesis CL(18:2(9Z,12Z)/22:5(4Z,7Z,10Z,13Z,16Z)/22:5(7Z,10Z,13Z,16Z,19Z)/16:0) (SMP0029495, PW030372)

Organism: Homo sapiens
Category: Metabolic

Description
Cardiolipin (CL) is an important component of the inner mitochondrial membrane where it constitutes about 20% of the total lipid composition. It is essential for the optimal function of numerous enzymes that are involved in mitochondrial energy metabolism. (Wikipedia) Cardiolipin biosynthesis occurs mainly in the mitochondria, but there also exists an alternative synthesis route for CDP-diacylglycerol that takes place in the endoplasmic reticulum. This second route may supplement this pathway. All membrane-localized enzymes are coloured dark green in the image. First, dihydroxyacetone phosphate (or glycerone phosphate) from glycolysis is used by the cytosolic enzyme glycerol-3-phosphate dehydrogenase [NAD(+)] to synthesize sn-glycerol 3-phosphate. Second, the mitochondrial outer membrane enzyme glycerol-3-phosphate acyltransferase esterifies an acyl-group to the sn-1 position of sn-glycerol 3-phosphate to form 1-acyl-sn-glycerol 3-phosphate (lysophosphatidic acid or LPA). Third, the enzyme 1-acyl-sn-glycerol-3-phosphate acyltransferase converts LPA into phosphatidic acid (PA or 1,2-diacyl-sn-glycerol 3-phosphate) by esterifying an acyl-group to the sn-2 position of the glycerol backbone. PA is then transferred to the inner mitochondrial membrane to continue cardiolipin synthesis. Fourth, magnesium-dependent phosphatidate cytidylyltransferase catalyzes the conversion of PA into CDP-diacylglycerol. Fifth, CDP-diacylglycerol--glycerol-3-phosphate 3-phosphatidyltransferase synthesizes phosphatidylglycerophosphate (PGP). Sixth, phosphatidylglycerophosphatase and protein-tyrosine phosphatase dephosphorylates PGP to form phosphatidylglycerol (PG). Last, cardiolipin synthase catalyzes the synthesis of cardiolipin by transferring a phosphatidyl group from a second CDP-diacylglycerol to PG. It requires a divalent metal cation cofactor.

Reactions
1. NADH + Dihydroxyacetone phosphate + Hydrogen Ion => NAD + Glycerol 3-phosphate; catalyst: Glycerol-3-phosphate dehydrogenase [NAD(+)], cytoplasmic (GPD1)
2. Linoleoyl-CoA + Glycerol 3-phosphate => Coenzyme A + LPA(18:2(9Z,12Z)/0:0); catalyst: Glycerol-3-phosphate acyltransferase 1, mitochondrial (GPAM)
3. Osbondoyl-CoA + LPA(18:2(9Z,12Z)/0:0) => Coenzyme A + PA(18:2(9Z,12Z)/22:5(4Z,7Z,10Z,13Z,16Z)); catalyst: 1-acyl-sn-glycerol-3-phosphate acyltransferase epsilon (AGPAT5)
4. PA(18:2(9Z,12Z)/22:5(4Z,7Z,10Z,13Z,16Z)) + Cytidine triphosphate => CDP-DG(18:2(9Z,12Z)/22:5(4Z,7Z,10Z,13Z,16Z)) + Pyrophosphate; catalyst: Phosphatidate cytidylyltransferase 2 (CDS2); EC 2.7.7.41
5. CDP-DG(18:2(9Z,12Z)/22:5(4Z,7Z,10Z,13Z,16Z)) + Glycerol 3-phosphate => Cytidine monophosphate + PGP(18:2(9Z,12Z)/22:5(4Z,7Z,10Z,13Z,16Z)); catalyst: CDP-diacylglycerol--glycerol-3-phosphate 3-phosphatidyltransferase, mitochondrial (PGS1); EC 2.7.8.5
6. Water + PGP(18:2(9Z,12Z)/22:5(4Z,7Z,10Z,13Z,16Z)) => PG(18:2(9Z,12Z)/22:5(4Z,7Z,10Z,13Z,16Z)) + Phosphate; catalyst: Phosphatidylglycerophosphatase and protein-tyrosine phosphatase 1 (PTPMT1)
7. PG(18:2(9Z,12Z)/22:5(4Z,7Z,10Z,13Z,16Z)) + CDP-DG(22:5(7Z,10Z,13Z,16Z,19Z)/16:0) => Cytidine monophosphate + CL(18:2(9Z,12Z)/22:5(4Z,7Z,10Z,13Z,16Z)/22:5(7Z,10Z,13Z,16Z,19Z)/16:0); catalyst: Cardiolipin synthase (CRLS1)

Linked pathways
Glycolysis via Dihydroxyacetone phosphate

Proteins
Phosphatidate cytidylyltransferase 2 (CDS2, O95674); Cardiolipin synthase (CRLS1, Q9UJA2); CDP-diacylglycerol--glycerol-3-phosphate 3-phosphatidyltransferase, mitochondrial (PGS1, Q32NB8); Glycerol-3-phosphate acyltransferase 1, mitochondrial (GPAM, Q9HCL2); Glycerol-3-phosphate dehydrogenase [NAD(+)], cytoplasmic (GPD1, P21695); Phosphatidylglycerophosphatase and protein-tyrosine phosphatase 1 (PTPMT1, Q8WUK0); 1-acyl-sn-glycerol-3-phosphate acyltransferase epsilon (AGPAT5, Q9NUQ2)

Metabolites
CDP-DG(18:2(9Z,12Z)/22:5(4Z,7Z,10Z,13Z,16Z)); CDP-DG(22:5(7Z,10Z,13Z,16Z,19Z)/16:0); CL(18:2(9Z,12Z)/22:5(4Z,7Z,10Z,13Z,16Z)/22:5(7Z,10Z,13Z,16Z,19Z)/16:0); Coenzyme A; Cytidine monophosphate; Cytidine triphosphate; Dihydroxyacetone phosphate; Glycerol 3-phosphate; Hydrogen Ion; LPA(18:2(9Z,12Z)/0:0); Linoleoyl-CoA; NAD; NADH; Osbondoyl-CoA; PA(18:2(9Z,12Z)/22:5(4Z,7Z,10Z,13Z,16Z)); PG(18:2(9Z,12Z)/22:5(4Z,7Z,10Z,13Z,16Z)); PGP(18:2(9Z,12Z)/22:5(4Z,7Z,10Z,13Z,16Z)); Phosphate; Pyrophosphate; Water

References
PMID 16678169, PMID 21173190, PMID 22409430, PMID 18238778, PMID 16460752, PMID 24549054, PMID 7772607, PMID 14702039, PMID 17974005